One subsystem of EbieneusiH348 (maureencarey/paradigm), a genome-scale metabolic model of an organism or community that the file does not name: 4 reactions and 3 genes.
The model file names no subsystems; reactions are grouped by the subsystem or pathway that their identifiers have in BiGG, VMH, KEGG or MetaCyc, so a group may be only a fragment of its pathway.

1. Guanylate kinase  GMPdATP, EC 2.7.4.8
   DATP + GMP => DADP + GDP  (cytoplasm)
   Genes: EBI_26696-t26_1-p1

2. YUMP synthetase
   Alpha-D-Ribose 5-phosphate + Uracil => H2O + Pseudouridine 5 phosphate C9H11N2O9P  (cytoplasm)
   Genes: EBI_21979-t26_1-p1 or EBI_23089-t26_1-p1

3. Adenylosuccinate synthase, EC 6.3.4.4
   L-Aspartate + GTP + IMP => N6-(1,2-Dicarboxyethyl)-AMP + GDP + 2 H+ + Phosphate  (cytoplasm)

4. Adenylsuccinate lyase, EC 4.3.2.2
   N6-(1,2-Dicarboxyethyl)-AMP <=> AMP + Fumarate  (cytoplasm)

Genes: EBI_26696-t26_1-p1, EBI_21979-t26_1-p1, EBI_23089-t26_1-p1

Subsystem: Purine and Pyrimidine Biosynthesis